One subsystem of Path2Models BMID000000141501, a genome-scale metabolic model of Staphylococcus aureus (strain Mu50 / ATCC 700699): 5 reactions and 6 genes.
The model assigns no subsystems; reactions are grouped by the KEGG pathway of their KEGG reaction, so a group may be only a fragment of its pathway. Arrows are two-way because the pipeline did not curate directions.

reaction | equation | compartment | EC | gene rule | PMID
3,4-dihydroxyphenylethyleneglycol:NAD+ oxidoreductase | 3,4-dihydroxyphenylethyleneglycol + NAD(+) ⇌ H(+) + NADH(2-) + 3,4-dihydroxymandelaldehyde | intracellular | 1.1.1.1 | SAV0148 or SAV0605 | -
R04777 | H(+) + CoA + p-Hydroxyphenylacetylglycine ⇌ glycine + 4-Hydroxyphenylacetyl-CoA | intracellular | 2.3.1.- | SAV2555 or SAVP026 | -
L-tyrosine:2-oxoglutarate aminotransferase | 2-oxoglutarate + L-tyrosine zwitterion ⇌ 3-(4-hydroxyphenyl)pyruvate + L-glutamate | intracellular | 2.6.1.1, 2.6.1.5, 2.6.1.57, 2.6.1.9 | SAV0724 or SAV2677 | -
L-Tyrosine:oxygen oxidoreductase (deaminating) | H(+) + H2O + dioxygen + L-tyrosine zwitterion ⇌ H(+) + NH4(+) + 3-(4-hydroxyphenyl)pyruvate + hydrogen peroxide | intracellular | 1.4.3.2 | SAV0724 or SAV2677 | -
L-tyrosine:pyruvate aminotransferase | pyruvate + L-tyrosine zwitterion ⇌ 3-(4-hydroxyphenyl)pyruvate + L-alanine zwitterion | intracellular | 2.6.1.58 | SAV0724 or SAV2677 | -

Genes: SAV0148, SAV0605, SAV2555, SAVP026, SAV0724, SAV2677

Subsystem: Tyrosine metabolism